glutathione degradation (DUG pathway-yeast) in an organism or community that the file does not name
Subsystem of filtered-Reactions.tbl (DriesClose/Validation-PaRMMoSaHN), a genome-scale metabolic model of an organism or community that the file does not name. It holds 12 reactions and 1 gene.

- H2O + Cys-Gly -> L-Cysteine + Glycine in the cytosol. L-cysteinylglycine dipeptidase (EC 3.4.13.18), encoded by KMAKEL_20690. KEGG R00899; MetaNetX MNXR95828.
- H2O + Carnosine <-> beta-Alanine + L-Histidine in the cytosol. Nalpha-(beta-alanyl)-L-histidine hydrolase (EC 3.4.13.18), encoded by KMAKEL_20690. KEGG R01166; MetaNetX MNXR106849.
- H2O + Homocarnosine <-> L-Histidine + GABA in the cytosol. alpha-Aminobutyryl histidine hydrolase (EC 3.4.13.18), encoded by KMAKEL_20690. KEGG R01992; MetaNetX MNXR95133.
- H2O + L-alanine-L-glutamate <-> L-Glutamate + L-Alanine in the cytosol. L-alanyl-gamma-L-glutamate peptidase (EC 3.4.13.18), encoded by KMAKEL_20690. MetaNetX MNXR101011.
- H2O + ala-L-asp-L -> L-Alanine + L-Aspartate in the cytosol. aminopeptidase (EC 3.4.13.18), encoded by KMAKEL_20690. MetaNetX MNXR123344.
- H2O + Gly-Met -> L-Methionine + Glycine in the cytosol. aminopeptidase (EC 3.4.13.18), encoded by KMAKEL_20690. MetaNetX MNXR123343.
- H2O + gly-asp-L -> L-Aspartate + Glycine in the cytosol. aminopeptidase (EC 3.4.13.18), encoded by KMAKEL_20690. MetaNetX MNXR123354.
- H2O + Ala-Gln -> L-Glutamine + L-Alanine in the cytosol. aminopeptidase (EC 3.4.13.18), encoded by KMAKEL_20690. MetaNetX MNXR123345.
- H2O + L-alanylglycine -> L-Alanine + Glycine in the cytosol. aminopeptidase (EC 3.4.13.18), encoded by KMAKEL_20690. MetaNetX MNXR123346.
- H2O + Ala-His -> L-Alanine + L-Histidine in the cytosol. aminopeptidase (EC 3.4.13.18), encoded by KMAKEL_20690. MetaNetX MNXR123347.
- H2O + Ala-Leu -> L-Alanine + L-Leucine in the cytosol. aminopeptidase (EC 3.4.13.18), encoded by KMAKEL_20690. MetaNetX MNXR123348.
- H2O + Gly-Gln -> L-Glutamine + Glycine in the cytosol. aminopeptidase (EC 3.4.13.18), encoded by KMAKEL_20690. MetaNetX MNXR123351.